ATP-driven transport in an organism or community that the file does not name
Subsystem of SRR9275430.asm1 (Gibbons-Lab/2021_microbiome_course_data), a genome-scale metabolic model of an organism or community that the file does not name. It holds 12 reactions and 14 genes.
The model file names no subsystems; reactions are grouped by the subsystem or pathway that their identifiers have in BiGG, VMH, KEGG or MetaCyc, so a group may be only a fragment of its pathway.

- L-Arginine [extracellular space] + ATP [cytosol] + H2O [cytosol] -> ADP [cytosol] + L-Arginine [cytosol] + H+ [cytosol] + Phosphate [cytosol]. L-arginine transport via ABC system (EC 3.6.3.21), encoded by k141_12_54 or k141_36_52 or k141_69_5 or (k141_36_52 and k141_69_6) or (k141_36_52 and k141_36_53 and k141_69_6).
- L-Asparagine [extracellular space] + ATP [cytosol] + H2O [cytosol] -> ADP [cytosol] + L-Asparagine [cytosol] + H+ [cytosol] + Phosphate [cytosol]. L-asparagine transport via ABC system, encoded by k141_12_54 or k141_36_52 or k141_69_5.
- ATP [cytosol] + Glycine [extracellular space] + H2O [cytosol] -> ADP [cytosol] + Glycine [cytosol] + H+ [cytosol] + Phosphate [cytosol]. Glycine transport via ABC system, encoded by k141_12_54 or k141_36_52 or k141_69_5.
- ATP [cytosol] + H2O [cytosol] + L-Lysine [extracellular space] -> ADP [cytosol] + H+ [cytosol] + L-Lysine [cytosol] + Phosphate [cytosol]. L-lysine transport via ABC system (EC 3.6.3.21), encoded by k141_12_51 or k141_12_54 or k141_36_52 or k141_69_5.
- ATP [cytosol] + H2O [cytosol] + Sodium [extracellular space] -> ADP [cytosol] + H+ [cytosol] + Sodium [cytosol] + Phosphate [cytosol]. NAabc, encoded by k141_15_65 or k141_49_68.
- ATP [cytosol] + H2O [cytosol] + Nitrate [extracellular space] -> ADP [cytosol] + H+ [cytosol] + Nitrate [cytosol] + Phosphate [cytosol]. NO3abc, encoded by k141_12_27.
- ATP [cytosol] + H2O [cytosol] + L-Phenylalanine [extracellular space] -> ADP [cytosol] + H+ [cytosol] + L-Phenylalanine [cytosol] + Phosphate [cytosol]. PHEabc, encoded by k141_12_54 or k141_36_52 or k141_69_5.
- ATP [cytosol] + H2O [cytosol] + Raffinose [extracellular space] -> ADP [cytosol] + H+ [cytosol] + Phosphate [cytosol] + Raffinose [cytosol]. Raffinose transport via ABC system (import), encoded by k141_23_44.
- ATP [cytosol] + H2O [cytosol] + L-Serine [extracellular space] -> ADP [cytosol] + H+ [cytosol] + Phosphate [cytosol] + L-Serine [cytosol]. L-serine transport via ABC system, encoded by k141_12_54 or k141_36_52 or k141_69_5.
- ATP [cytosol] + H2O [cytosol] + L-Threonine [extracellular space] -> ADP [cytosol] + H+ [cytosol] + Phosphate [cytosol] + L-Threonine [cytosol]. L-threonine transport via ABC system, encoded by k141_12_54 or k141_36_52 or k141_69_5 or (k141_60_43 and k141_60_44 and k141_60_45 and k141_60_46).
- ATP [cytosol] + H2O [cytosol] + L-Tryptophan [extracellular space] -> ADP [cytosol] + H+ [cytosol] + Phosphate [cytosol] + L-Tryptophan [cytosol]. TRPabc, encoded by k141_12_54 or k141_36_52 or k141_69_5.
- ATP [cytosol] + H2O [cytosol] + L-Tyrosine [extracellular space] -> ADP [cytosol] + H+ [cytosol] + Phosphate [cytosol] + L-Tyrosine [cytosol]. TYRabc, encoded by k141_12_54 or k141_36_52 or k141_69_5.